Fatty acid biosynthesis in Homo sapiens
Subsystem of blankName (QuantitativeBiology/ai-hackathon-humangem), a genome-scale metabolic model of Homo sapiens. It holds 75 reactions and 27 genes.

reaction | equation | compartment | EC | gene rule | PMID
palmitoyl-CoA hydrolase | H2O + palmitoyl-CoA => CoA + H+ + palmitate | peroxisome | 3.1.2.2, 3.1.2.22 | ACOT7 or ACOT2 or PPT1 or BAAT or ACOT4 or ACOT1 or ACOT6 or PPT2 or EGFL8 | 10092594, 6151837
dodecanoyl-[acyl-carrier-protein] hydrolase | dodecanoyl-[ACP] + H2O => [ACP] + H+ + lauric acid | cytosol | 3.1.2.14, 3.1.2.21 | OLAH or FASN | -
acetyl-CoA:[acyl-carrier-protein] S-acetyltransferase | [ACP] + acetyl-CoA => acetyl-[ACP] + CoA | cytosol | 2.3.1.85 | FASN | 11750882, 4452359, 6137188, 7567999, 7834997, 8962082
Malonyl-CoA:[acyl-carrier-protein] S-malonyltransferase | [ACP] + malonyl-CoA => CoA + malonyl-[ACP] | cytosol | 2.3.1.85, 2.3.1.39 | MCAT or FASN | 11750882, 12882974, 4452359, 6137188, 7567999, 7834997, 8962082
3-Oxoacyl-Acp Synthase, Mitochondrial Polyunsaturated Fatty Acid Biosynthesis | H+ + hexadecanoyl-[ACP] + malonyl-[ACP] => [ACP] + CO2 + 3-Oxostearoyl-ACP | cytosol | 2.3.1.85 | OXSM | 11750882, 4452359, 6137188, 7567999, 7834997, 8962082
Fatty Acid Synthase Polyunsaturated Fatty Acid Biosynthesis | H+ + NADPH + 3-Oxostearoyl-ACP => NADP+ + 3-Hydroxystearoyl-ACP | cytosol | 2.3.1.85 | FASN | 11750882, 4452359, 6137188, 7567999, 7834997, 8962082
Fatty Acid Synthase Polyunsaturated Fatty Acid Biosynthesis | 3-Hydroxystearoyl-ACP => H2O + (2E)-Octadecenoyl-ACP | cytosol | 2.3.1.85 | FASN | 7567999
Fatty Acid Synthase Polyunsaturated Fatty Acid Biosynthesis | H+ + NADPH + (2E)-Octadecenoyl-ACP => NADP+ + Stearoyl-ACP | cytosol | 2.3.1.85 | FASN | 7567999
Oleoyl-Acp Hydrolase | H2O + Stearoyl-ACP => [ACP] + H+ + stearate | cytosol | 2.3.1.85 | OLAH | 7567999
tetradecanoyl-[acyl-carrier protein] hydrolase | H2O + tetradecanoyl-[ACP] => [ACP] + H+ + myristic acid | cytosol | 3.1.2.14, 2.3.1.85 | OLAH or FASN | -
hexadecanoyl-[acyl-carrier protein] hydrolase | H2O + hexadecanoyl-[ACP] => [ACP] + H+ + palmitate | cytosol | 3.1.2.14, 2.3.1.85 | OLAH or FASN | 7567999
Fas180 | 3 H+ + malonyl-CoA + 2 NADPH + palmitate => CO2 + CoA + H2O + 2 NADP+ + stearate | cytosol | 2.7.1.91 | - | 22041191
MAR02248 | H2O + tridecanoyl-[ACP] => [ACP] + H+ + tridecylic acid | cytosol | 3.1.2.14, 2.3.1.85 | OLAH or FASN | -
MAR02253 | H2O + pentadecanoyl-[ACP] => [ACP] + H+ + pentadecylic acid | cytosol | 3.1.2.14, 2.3.1.85 | OLAH or FASN | -
MAR02258 | H2O + heptadecanoyl-[ACP] => [ACP] + H+ + margaric acid | cytosol | 3.1.2.14, 2.3.1.85 | OLAH or FASN | -
Fatty Acyl Coenzyme A Desaturase (N-C18:2CoA -> N-C18:3CoA) | H+ + linolenoyl-CoA + NADH + O2 => (6Z,9Z,12Z,15Z)-octadecatetraenoyl-CoA + 2 H2O + NAD+ | cytosol | 1.14.19.1 | FADS2 | -
Fatty-Acyl Coenzyme A Elongation (N-C20:4CoA) | (6Z,9Z,12Z,15Z)-octadecatetraenoyl-CoA + 5 H+ + malonyl-CoA + 4 NADPH + O2 => (8Z,11Z,14Z,17Z)-eicosatetraenoyl-CoA + CO2 + CoA + 3 H2O + 4 NADP+ | cytosol | 2.3.1.86 | ELOVL5 or ELOVL4 or ELOVL6 or ELOVL2 | 11138005, 15189125
Fatty Acyl Coenzyme A Desaturase (N-C20:4CoA -> N-C20:5CoA) | (8Z,11Z,14Z,17Z)-eicosatetraenoyl-CoA + H+ + NADH + O2 => (5Z,8Z,11Z,14Z,17Z)-eicosapentaenoyl-CoA + 2 H2O + NAD+ | cytosol | 1.14.19.1 | FADS1 | -
Fatty-Acyl Coenzyme A Elongation (N-C20:5CoA) | (5Z,8Z,11Z,14Z,17Z)-eicosapentaenoyl-CoA + 5 H+ + malonyl-CoA + 4 NADPH + O2 => (7Z,10Z,13Z,16Z,19Z)-docosapentaenoyl-CoA + CO2 + CoA + 3 H2O + 4 NADP+ | cytosol | 2.3.1.86 | ELOVL5 or ELOVL4 or ELOVL6 or ELOVL2 | 11138005, 15189125
Fatty Acyl Coenzyme A Desaturase (N-C18:2CoA -> N-C18:3CoA) | H+ + linoleoyl-CoA + NADH + O2 => gamma-linolenoyl-CoA + 2 H2O + NAD+ | cytosol | 1.14.99.25 | FADS2 or FADS1 | -
Fatty-Acyl Coenzyme A Elongation (N-C18:3CoA) | gamma-linolenoyl-CoA + 5 H+ + malonyl-CoA + 4 NADPH + O2 => CO2 + CoA + dihomo-gamma-linolenoyl-CoA + 3 H2O + 4 NADP+ | cytosol | 2.3.1.86 | ELOVL5 or ELOVL4 or ELOVL6 or ELOVL2 | 11138005, 15189125
Fatty Acyl Coenzyme A Desaturase (N-C20:3CoA -> N-C20:4CoA) | dihomo-gamma-linolenoyl-CoA + H+ + NADH + O2 => arachidonyl-CoA + 2 H2O + NAD+ | cytosol | 1.14.19.1 | FADS1 | -
Fatty-Acyl Coenzyme A Elongation (N-C20:4CoA) | arachidonyl-CoA + 5 H+ + malonyl-CoA + 4 NADPH + O2 => (7Z,10Z,13Z,16Z)-docosatetraenoyl-CoA + CO2 + CoA + 3 H2O + 4 NADP+ | cytosol | 2.3.1.86 | ELOVL5 or ELOVL4 or ELOVL6 or ELOVL2 | 11138005, 15189125
Fatty Acyl Coenzyme A Desaturase (N-C22:4CoA -> N-C22:5CoA) | H+ + NADH + O2 + (7Z,10Z,13Z,16Z)-docosatetraenoyl-CoA => (4Z,7Z,10Z,13Z,16Z)-docosapentaenoyl-CoA + 2 H2O + NAD+ | peroxisome | 1.14.19.1 | - | -
Fatty Acyl Coenzyme A Desaturase (N-C22:5CoA -> N-C22:6CoA) | H+ + NADH + O2 + (7Z,10Z,13Z,16Z,19Z)-docosapentaenoyl-CoA => (4Z,7Z,10Z,13Z,16Z,19Z)-docosahexaenoyl-CoA + 2 H2O + NAD+ | peroxisome | 1.14.19.1 | - | -
Fatty Acyl Coenzyme A Synthase (N-C8:0CoA), Lumped Reaction | acetyl-CoA + 9 H+ + 3 malonyl-CoA + 6 NADPH => 3 CO2 + 3 CoA + 3 H2O + 6 NADP+ + octanoyl-CoA | cytosol | 2.3.1.86 | FASN | 11756679, 15507492, 2669958
Fatty Acyl Coenzyme A Synthase (N-C10:0CoA) | 3 H+ + malonyl-CoA + 2 NADPH + octanoyl-CoA => CO2 + CoA + decanoyl-CoA + H2O + 2 NADP+ | cytosol | 2.3.1.86 | - | 11756679, 15507492, 2669958
Fatty-Acyl Coenzyme A Synthase (N-C12:0CoA) | decanoyl-CoA + 3 H+ + malonyl-CoA + 2 NADPH => CO2 + CoA + H2O + lauroyl-CoA + 2 NADP+ | cytosol | 2.3.1.86 | - | 11756679, 15507492
Fatty-Acyl Coenzyme A Synthase (N-C14:0CoA) | 3 H+ + lauroyl-CoA + malonyl-CoA + 2 NADPH => CO2 + CoA + H2O + myristoyl-CoA + 2 NADP+ | cytosol | 2.3.1.86 | - | 11756679, 15507492, 2669958
Fatty-Acyl Coenzyme A Synthase (N-C16:0CoA) | 3 H+ + malonyl-CoA + myristoyl-CoA + 2 NADPH => CO2 + CoA + H2O + 2 NADP+ + palmitoyl-CoA | cytosol | 2.3.1.86 | - | 11756679, 15507492, 2669958
Palmitoyl Coenzyme A Desaturase (N-C16:0CoA -> N-C16:1CoA) | H+ + NADH + O2 + palmitoyl-CoA => 2 H2O + NAD+ + palmitoleoyl-CoA | cytosol | 1.14.19.1 | SCD | 14967823
MAR03618 | H+ + malonyl-CoA + palmitoleoyl-CoA => CO2 + CoA + 3-Oxo-Cis-9-Octadecenoyl Coenzyme A | cytosol | 2.3.1.16 | ELOVL5 or ELOVL4 or ELOVL6 or ELOVL2 | 10970790
MAR03620 | H+ + NADPH + 3-Oxo-Cis-9-Octadecenoyl Coenzyme A <=> NADP+ + 3(S)-Hydroxy-Cis-9-Octadecenoyl Coenzyme A | cytosol | 2.3.1.16 | - | 10970790
MAR03623 | 3(S)-Hydroxy-Cis-9-Octadecenoyl Coenzyme A <=> H2O + Trans,Cis-2,9-Octadecadienoyl Coenzyme A | cytosol | 4.2.1.17 | - | 10970790, 11567032, 2114179
MAR03745 | H+ + NADPH + Trans,Cis-2,9-Octadecadienoyl Coenzyme A <=> NADP+ + oleoyl-CoA | cytosol | 5.1.99.4 | - | 10970790
Fatty Acyl Coenzyme A Desaturase (N-C18:1CoA -> N-C18:2CoA) | H+ + NADH + O2 + oleoyl-CoA => (6Z,9Z)-octadecadienoyl-CoA + 2 H2O + NAD+ | cytosol | 1.14.99.25 | FADS2 | -
Fatty-Acyl Coenzyme A Synthase (N-C18:0CoA) | 3 H+ + malonyl-CoA + 2 NADPH + palmitoyl-CoA => CO2 + CoA + H2O + 2 NADP+ + stearoyl-CoA | cytosol | 2.3.1.86 | - | 11756679, 15507492, 2669958
Stearoyl Coenzyme A Desaturase (N-C18:0CoA -> N-C18:1CoA) | H+ + NADH + O2 + stearoyl-CoA => 2 H2O + NAD+ + oleoyl-CoA | cytosol | 1.14.19.1 | SCD | 14967823
Stearoyl Coenzyme A Desaturase (N-C18:0CoA -> N-C18:1CoA) | H+ + NADH + O2 + stearoyl-CoA => 2 H2O + NAD+ + 11-Octadecenoyl Coenzyme A | cytosol | 1.14.19.1 | SCD | 14967823
Fatty Acyl Coenzyme A Desaturase (N-C18:1CoA -> N-C18:2CoA) | H+ + NADH + O2 + 11-Octadecenoyl Coenzyme A => (6Z,9Z)-octadecadienoyl-CoA + 2 H2O + NAD+ | cytosol | 1.14.19.1 | FADS2 | -
Stearoyl Coenzyme A Desaturase (N-C18:0CoA -> N-C18:1CoA) | H+ + NADH + O2 + stearoyl-CoA => (2E)-octadecenoyl-CoA + 2 H2O + NAD+ | cytosol | 1.14.19.1 | SCD | 14967823
Fatty Acyl Coenzyme A Desaturase (N-C18:1CoA -> N-C18:2CoA) | (2E)-octadecenoyl-CoA + H+ + NADH + O2 => (6Z,9Z)-octadecadienoyl-CoA + 2 H2O + NAD+ | cytosol | 1.14.99.25 | FADS2 | -
Desaturation of Myristic Acid to 9-Tetradecenoic Acid | H+ + myristoyl-CoA + NADH + O2 => 2 H2O + NAD+ + Tetradecenoyl Coenzyme A (N-C14:1) | cytosol | 1.14.19.1 | FADS2 | -
B-Ketoacyl Synthetase (Palmitate, N-C16:0) | acetyl-CoA + 20 H+ + 7 malonyl-CoA + 14 NADPH => 7 CO2 + 8 CoA + 6 H2O + 14 NADP+ + palmitate | cytosol | 2.3.1.85 | - | 11756679, 15507492, 2669958
Palmitoyl Coenzyme A Hydrolase | H2O + stearoyl-CoA <=> CoA + H+ + stearate | mitochondria | 3.1.2.2 | ACOT7 or ACOT2 or THEM5 | 10092594, 10578051, 16103133, 16940157, 9153233
Palmitoyl Coenzyme A Hydrolase | H2O + stearoyl-CoA <=> CoA + H+ + stearate | peroxisome | 3.1.2.2 | ACOT8 or BAAT or ACOT4 | 10092594, 10578051, 16103133, 16940157, 9153233
MAR02494 | H+ + malonyl-CoA + eicosanoyl-CoA => CO2 + CoA + 3-oxodocosanoyl-CoA | extracellular | - | LOXL2 | 10479480
MAR02496 | H+ + NADPH + (2E)-docosenoyl-CoA <=> NADP+ + docosanoyl-CoA | nucleus | - | CINP | 10479480
MAR02498 | H+ + docosanoyl-CoA + malonyl-CoA => CoA + CO2 + 3-oxotetracosanoyl-CoA | nucleus | - | HIRIP3 | 10479480
Palmitoyl Coenzyme A Hydrolase | eicosanoyl-CoA + H2O <=> CoA + H+ + eicosanoate | mitochondria | 3.1.2.2 | ACOT7 or ACOT2 | 10092594, 10578051, 16103133, 16940157, 9153233
Palmitoyl Coenzyme A Hydrolase | eicosanoyl-CoA + H2O <=> CoA + H+ + eicosanoate | peroxisome | 3.1.2.2 | ACOT8 or BAAT or ACOT4 | 10092594, 10578051, 16103133, 16940157, 9153233
Palmitoyl Coenzyme A Hydrolase | docosanoyl-CoA + H2O <=> CoA + H+ + behenic acid | mitochondria | 3.1.2.2 | ACOT7 or ACOT2 | 10092594, 10578051, 16103133, 16940157, 9153233
Palmitoyl Coenzyme A Hydrolase | docosanoyl-CoA + H2O <=> CoA + H+ + behenic acid | peroxisome | 3.1.2.2 | ACOT8 or BAAT or ACOT4 | 10092594, 10578051, 16103133, 16940157, 9153233
Palmitoyl Coenzyme A Hydrolase | H2O + tetracosanoyl-CoA <=> CoA + H+ + lignocerate | mitochondria | 3.1.2.2 | ACOT7 or ACOT2 | 10092594, 10578051, 16103133, 16940157, 9153233
Palmitoyl Coenzyme A Hydrolase | H2O + tetracosanoyl-CoA <=> CoA + H+ + lignocerate | peroxisome | 3.1.2.2 | ACOT8 or BAAT or ACOT4 | 10092594, 10578051, 16103133, 16940157, 9153233
MAR02519 | H+ + malonyl-CoA + palmitoyl-CoA => CO2 + CoA + 3-oxooctadecanoyl-CoA | endoplasmic reticulum | 2.3.1.199 | ELOVL5 or ELOVL1 or ELOVL6 or ELOVL2 | 10479480
MAR02521 | H+ + NADPH + 3-oxooctadecanoyl-CoA <=> NADP+ + 3-hydroxyoctadecanoyl-CoA | endoplasmic reticulum | 2.7.4.9 | ELOVL1 | 10479480
MAR02523 | 3-hydroxyoctadecanoyl-CoA <=> H2O + (2E)-octadecenoyl-CoA | nucleus | 2.7.4.9 | HIRIP3 | 10479480
MAR02525 | H+ + NADPH + (2E)-octadecenoyl-CoA <=> NADP+ + stearoyl-CoA | nucleus | 2.7.4.6 | ANAPC11 | 10479480
MAR03619 | H+ + malonyl-CoA + palmitoleoyl-CoA => CO2 + CoA + 3-Oxo-Cis-9-Octadecenoyl Coenzyme A | endoplasmic reticulum | 2.3.1.16 | ELOVL5 or ELOVL1 or ELOVL6 or ELOVL2 | 10970790
MAR03621 | H+ + NADPH + 3-Oxo-Cis-9-Octadecenoyl Coenzyme A <=> NADP+ + 3(S)-Hydroxy-Cis-9-Octadecenoyl Coenzyme A | endoplasmic reticulum | 4.2.1.17 | ELOVL1 | 10970790
MAR03624 | 3(S)-Hydroxy-Cis-9-Octadecenoyl Coenzyme A <=> H2O + Trans,Cis-2,9-Octadecadienoyl Coenzyme A | endoplasmic reticulum | 4.2.1.17 | ELOVL1 | 10970790, 11567032, 2114179
MAR03749 | H+ + NADPH + Trans,Cis-2,9-Octadecadienoyl Coenzyme A <=> NADP+ + oleoyl-CoA | endoplasmic reticulum | - | ELOVL1 | 10970790
MAR03604 | H+ + malonyl-CoA + oleoyl-CoA => CO2 + CoA + 3-oxo-11-cis-eicosenoyl-CoA | endoplasmic reticulum | - | ELOVL5 or ELOVL1 or ELOVL6 or ELOVL2 | 10970790
MAR03607 | H+ + NADPH + 3-oxo-11-cis-eicosenoyl-CoA <=> NADP+ + 3(S)-hydroxy-11-cis-eicosenoyl-CoA | endoplasmic reticulum | - | ELOVL1 | 10970790
MAR03608 | 3(S)-hydroxy-11-cis-eicosenoyl-CoA <=> H2O + trans,cis-2,11-eicosadienoyl-CoA | endoplasmic reticulum | - | ELOVL1 | 10970790
MAR03609 | H+ + NADPH + trans,cis-2,11-eicosadienoyl-CoA <=> (11Z)-eicosenoyl-CoA + NADP+ | endoplasmic reticulum | - | ELOVL1 | 10970790
MAR03605 | (11Z)-eicosenoyl-CoA + H+ + malonyl-CoA => CO2 + CoA + 3-oxo-13cis-docosenoyl-CoA | endoplasmic reticulum | - | ELOVL5 or ELOVL1 or ELOVL6 or ELOVL2 | 10970790
MAR03610 | H+ + NADPH + 3-oxo-13cis-docosenoyl-CoA <=> NADP+ + 3(S)-hydroxy-13-cis-docosenoyl-CoA | endoplasmic reticulum | - | ELOVL1 | 10970790
MAR03611 | 3(S)-hydroxy-13-cis-docosenoyl-CoA <=> H2O + trans,cis-2,13-docosadienoyl-CoA | endoplasmic reticulum | - | ELOVL1 | 10970790
MAR03612 | H+ + NADPH + trans,cis-2,13-docosadienoyl-CoA <=> (13Z)-docosenoyl-CoA + NADP+ | endoplasmic reticulum | - | ELOVL1 | 10970790
MAR03606 | (13Z)-docosenoyl-CoA + H+ + malonyl-CoA => CO2 + CoA + 3-oxo-cis-15-tetracosaenoyl-CoA | endoplasmic reticulum | - | ELOVL5 or ELOVL1 or ELOVL6 or ELOVL2 | 10970790
MAR03615 | H+ + NADPH + 3-oxo-cis-15-tetracosaenoyl-CoA <=> NADP+ + 3(S)-hydroxy-cis-15-tetracosaenoyl-CoA | endoplasmic reticulum | 1.1.1.35 | ELOVL1 | 10970790
MAR03616 | 3(S)-hydroxy-cis-15-tetracosaenoyl-CoA <=> H2O + trans,cis-2,15-tetracosadienoyl-CoA | endoplasmic reticulum | 1.1.1.35 | ELOVL1 | 10970790
MAR03617 | H+ + NADPH + trans,cis-2,15-tetracosadienoyl-CoA <=> (15Z)-tetracosenoyl-CoA + NADP+ | endoplasmic reticulum | - | ELOVL1 | 10970790

Genes: ACOT7, ACOT2, PPT1, BAAT, ACOT4, ACOT1, ACOT6, PPT2, EGFL8, FASN, MCAT, OLAH, SCD, FADS2, FADS1, ELOVL5, ELOVL4, ELOVL6, ELOVL2, OXSM, THEM5, ACOT8, LOXL2, CINP, HIRIP3, ELOVL1, ANAPC11